MAG9 (Sahak212/metabolic_models): adenine and adenosine salvage V
Organism: an organism or community that the file does not name
13 reactions and 2 genes.

reaction | equation | compartment | EC | gene rule | PMID
Adenosine aminohydrolase | H2O + H+ + Adenosine -> NH3 + Inosine | cytosol | 3.5.4.4 | - | -
inosine:phosphate alpha-D-ribosyltransferase | Phosphate + Inosine <-> Ribose 1-phosphate + HYXN | cytosol | 2.4.2.1 | contig_201_pilon_pilon_583514_584245 | -
Deoxyinosine:orthophosphate ribosyltransferase | Phosphate + Deoxyinosine <-> HYXN + deoxyribose-1-phosphate | cytosol | 2.4.2.2, 2.4.2.4 | contig_201_pilon_pilon_935273_933975 or contig_201_pilon_pilon_583514_584245 | -
Deoxyguanosine:orthophosphate ribosyltransferase | Phosphate + Deoxyguanosine <-> deoxyribose-1-phosphate + Guanine | cytosol | 2.4.2.2, 2.4.2.4 | contig_201_pilon_pilon_935273_933975 or contig_201_pilon_pilon_583514_584245 | -
guanosine:phosphate alpha-D-ribosyltransferase | Phosphate + Guanosine <-> Ribose 1-phosphate + Guanine | cytosol | 2.4.2.1 | contig_201_pilon_pilon_583514_584245 | -
Adenosine:phosphate alpha-D-ribosyltransferase | Phosphate + Adenosine <-> Ribose 1-phosphate + Adenine | cytosol | 2.4.2.1 | contig_201_pilon_pilon_583514_584245 | -
Deoxyadenosine:orthophosphate ribosyltransferase | Phosphate + Deoxyadenosine <-> Adenine + deoxyribose-1-phosphate | cytosol | 2.4.2.1 | contig_201_pilon_pilon_583514_584245 | -
deoxyuridine:orthophosphate 2-deoxy-D-ribosyltransferase | Phosphate + Deoxyuridine <-> Uracil + deoxyribose-1-phosphate | cytosol | 2.4.2.2, 2.4.2.4 | contig_201_pilon_pilon_935273_933975 or contig_201_pilon_pilon_583514_584245 | -
purine-nucleoside:phosphate ribosyltransferase | Phosphate + Nebularine <-> Ribose 1-phosphate + Purine | cytosol | 2.4.2.1 | contig_201_pilon_pilon_583514_584245 | -
N-Ribosylnicotinamide:orthophosphate ribosyltransferase | Phosphate + N-Ribosylnicotinamide -> H+ + Ribose 1-phosphate + Nicotinamide | cytosol | 2.4.2.1 | contig_201_pilon_pilon_583514_584245 | -
Nicotinate D-ribonucleoside:orthophosphate ribosyltransferase | Phosphate + Nicotinate D-ribonucleoside -> H+ + Ribose 1-phosphate + Niacin | cytosol | 2.4.2.1 | contig_201_pilon_pilon_583514_584245 | -
Xanthosine:orthophosphate ribosyltransferase | Phosphate + Xanthosine -> Ribose 1-phosphate + XAN | cytosol | 2.4.2.1 | contig_201_pilon_pilon_583514_584245 | -
Deoxyadenosine aminohydrolase | H2O + H+ + Deoxyadenosine -> NH3 + Deoxyinosine | cytosol | 3.5.4.4 | - | -